Pathway: Carbon metabolism - Xiamenia xianingshaonis
KEGG pathway ebz01200
Organism: Xiamenia xianingshaonis (Prokaryotes > Bacteria > Actinomycetota > Xiamenia)
Genes are placed on KEGG's reference pathway by orthology. The organism may not use every step.
Class: Pathway map

Glycolysis, core module involving three-carbon compounds (module M00002, complete in this genome):
(1) Glycerone phosphate <=> D-Glyceraldehyde 3-phosphate. D-Glyceraldehyde 3-phosphate <=> Glycerone phosphate (R01015, EC 5.3.1.1). Catalysed by triosephosphate isomerase (TIM): J7S26_02410.
(2) D-Glyceraldehyde 3-phosphate <=> 3-Phospho-D-glyceroyl phosphate. D-Glyceraldehyde 3-phosphate + Orthophosphate + NAD+ <=> 3-Phospho-D-glyceroyl phosphate + NADH + H+ (R01061, EC 1.2.1.12). Catalysed by glyceraldehyde 3-phosphate dehydrogenase (phosphorylating): gap (J7S26_02400).
(3) 3-Phospho-D-glyceroyl phosphate <=> 3-Phospho-D-glycerate. ATP + 3-Phospho-D-glycerate <=> ADP + 3-Phospho-D-glyceroyl phosphate (R01512, EC 2.7.2.3). Catalysed by phosphoglycerate kinase: J7S26_02405.
(4) 3-Phospho-D-glycerate <=> 2-Phospho-D-glycerate. 2-Phospho-D-glycerate <=> 3-Phospho-D-glycerate (R01518, EC 5.4.2.12). Catalysed by 2,3-bisphosphoglycerate-independent phosphoglycerate mutase: J7S26_02415.
(5) 2-Phospho-D-glycerate <=> Phosphoenolpyruvate. 2-Phospho-D-glycerate <=> Phosphoenolpyruvate + H2O (R00658, EC 4.2.1.11). Catalysed by enolase 1/2/3: eno (J7S26_06995).
(6) Phosphoenolpyruvate => Pyruvate. ATP + Pyruvate <=> ADP + Phosphoenolpyruvate (R00200, EC 2.7.1.40). Catalysed by pyruvate kinase: pyk (J7S26_02625).

Pentose phosphate pathway, non-oxidative phase, fructose-6P => ribose-5P (module M00007, complete in this genome):
(1) D-Fructose 6-phosphate + D-Glyceraldehyde 3-phosphate <=> D-Erythrose 4-phosphate + D-Xylulose 5-phosphate (R01067, EC 2.2.1.1). Catalysed by transketolase: J7S26_05175, J7S26_05180.
(2) D-Erythrose 4-phosphate + D-Fructose 6-phosphate <=> Sedoheptulose 7-phosphate + D-Glyceraldehyde 3-phosphate. Sedoheptulose 7-phosphate + D-Glyceraldehyde 3-phosphate <=> D-Erythrose 4-phosphate + D-Fructose 6-phosphate (R08575, EC 2.2.1.2). Catalysed by transaldolase: J7S26_02100.
(3) Sedoheptulose 7-phosphate + D-Glyceraldehyde 3-phosphate <=> D-Ribose 5-phosphate + D-Xylulose 5-phosphate (R01641, EC 2.2.1.1). Catalysed by transketolase: J7S26_05175, J7S26_05180.
(4) D-Xylulose 5-phosphate <=> D-Ribulose 5-phosphate. D-Ribulose 5-phosphate <=> D-Xylulose 5-phosphate (R01529, EC 5.1.3.1). Catalysed by ribulose-phosphate 3-epimerase: rpe (J7S26_02875).
(5) D-Ribulose 5-phosphate <=> D-Ribose 5-phosphate. D-Ribose 5-phosphate <=> D-Ribulose 5-phosphate (R01056, EC 5.3.1.6). Catalysed by ribose 5-phosphate isomerase B: rpiB (J7S26_01650).

Citrate cycle, first carbon oxidation, oxaloacetate => 2-oxoglutarate (module M00010, complete in this genome):
(1) Oxaloacetate + Acetyl-CoA <=> Citrate. Citrate + CoA <=> Acetyl-CoA + H2O + Oxaloacetate (R00351, EC 2.3.3.1, 2.3.3.5). Catalysed by citrate synthase: J7S26_00085.
(2) Citrate => Isocitrate. Citrate <=> cis-Aconitate + H2O (R01325, EC 4.2.1.3). Catalysed by aconitate hydratase: acnA (J7S26_06815). Then: Isocitrate <=> cis-Aconitate + H2O (R01900, EC 4.2.1.3). Catalysed by aconitate hydratase: acnA. Alternatively: Citrate <=> Isocitrate (R01324, EC 4.2.1.3). Catalysed by aconitate hydratase: acnA.
(3) Isocitrate => 2-Oxoglutarate. Isocitrate + NADP+ <=> Oxalosuccinate + NADPH + H+ (R01899, EC 1.1.1.42). Catalysed by isocitrate dehydrogenase: J7S26_04490. Then: Oxalosuccinate <=> 2-Oxoglutarate + CO2 (R00268, EC 1.1.1.42). Catalysed by isocitrate dehydrogenase: J7S26_04490. Alternatively: Isocitrate + NADP+ <=> 2-Oxoglutarate + CO2 + NADPH + H+ (R00267, EC 1.1.1.42). Catalysed by isocitrate dehydrogenase: J7S26_04490.

Cysteine biosynthesis, serine => cysteine (module M00021, complete in this genome):
(1) L-Serine => O-Acetyl-L-serine. L-Serine + Acetyl-CoA <=> O-Acetyl-L-serine + CoA (R00586, EC 2.3.1.30). Catalysed by serine O-acetyltransferase: J7S26_06560.
(2) O-Acetyl-L-serine + Hydrogen sulfide => L-Cysteine. O-Acetyl-L-serine + Hydrogen sulfide <=> L-Cysteine + Acetate (R00897, EC 2.5.1.47). Catalysed by cysteine synthase: cysK (J7S26_01190), J7S26_03580.

Phosphate acetyltransferase-acetate kinase pathway, acetyl-CoA => acetate (module M00579, complete in this genome):
(1) Acetyl-CoA <=> Acetyl phosphate. Acetyl-CoA + Orthophosphate <=> CoA + Acetyl phosphate (R00230, EC 2.3.1.8). Catalysed by phosphate acetyltransferase: pta (J7S26_04550).
(2) Acetyl phosphate <=> Acetate. ATP + Acetate <=> ADP + Acetyl phosphate (R00315, EC 2.7.2.1). Catalysed by acetate kinase: J7S26_03800, J7S26_08420.

Glycolysis (Embden-Meyerhof pathway), glucose => pyruvate (module M00001, partly present):
(1) alpha-D-Glucose => alpha-D-Glucose 6-phosphate. Reaction R01786 or R02189 or R09085. No gene is listed for this step.
(2) alpha-D-Glucose 6-phosphate <=> D-Fructose 6-phosphate. Reaction R13199. No gene is listed for this step.
(3) D-Fructose 6-phosphate => D-Fructose 1,6-bisphosphate. ATP + D-Fructose 6-phosphate <=> ADP + D-Fructose 1,6-bisphosphate (R00756, EC 2.7.1.11). Catalysed by ATP-dependent phosphofructokinase / diphosphate-dependent phosphofructokinase: J7S26_06355.
(4) D-Fructose 1,6-bisphosphate <=> Glycerone phosphate + D-Glyceraldehyde 3-phosphate (R01068, EC 4.1.2.13). Catalysed by fructose-bisphosphate aldolase / 6-deoxy-5-ketofructose 1-phosphate synthase: J7S26_07675.
(5) Glycerone phosphate <=> D-Glyceraldehyde 3-phosphate. Reaction R01015 (J7S26_02410), as in step 1 of module M00002.
(6) D-Glyceraldehyde 3-phosphate <=> 3-Phospho-D-glyceroyl phosphate. Reaction R01061 (gap), as in step 2 of module M00002.
(7) 3-Phospho-D-glyceroyl phosphate <=> 3-Phospho-D-glycerate. Reaction R01512 (J7S26_02405), as in step 3 of module M00002.
(8) 3-Phospho-D-glycerate <=> 2-Phospho-D-glycerate. Reaction R01518 (J7S26_02415), as in step 4 of module M00002.
(9) 2-Phospho-D-glycerate <=> Phosphoenolpyruvate. Reaction R00658 (eno), as in step 5 of module M00002.
(10) Phosphoenolpyruvate => Pyruvate. Reaction R00200 (pyk), as in step 6 of module M00002.

Serine biosynthesis, glycerate-3P => serine (module M00020, partly present):
(1) 3-Phospho-D-glycerate => 3-Phosphonooxypyruvate. 3-Phospho-D-glycerate + NAD+ <=> 3-Phosphonooxypyruvate + NADH + H+ (R01513, EC 1.1.1.95). Catalysed by D-3-phosphoglycerate dehydrogenase / 2-oxoglutarate reductase: J7S26_00210, J7S26_02155, J7S26_03610.
(2) 3-Phosphonooxypyruvate => O-Phospho-L-serine. O-Phospho-L-serine + 2-Oxoglutarate <=> 3-Phosphonooxypyruvate + L-Glutamate (R04173, EC 2.6.1.52). Catalysed by phosphoserine aminotransferase: serC (J7S26_02800).
(3) O-Phospho-L-serine => L-Serine. Reaction R00582. No gene is listed for this step.

Further reactions:
Acetyl-CoA => Malonyl-CoA. ATP + Acetyl-CoA + HCO3- <=> ADP + Orthophosphate + Malonyl-CoA (R00742, EC 6.4.1.2). Catalysed by acetyl-CoA carboxylase, biotin carboxylase subunit: accC (J7S26_01370).
Fumarate <=> (S)-Malate. (S)-Malate <=> Fumarate + H2O (R01082, EC 4.2.1.2). Catalysed by fumarate hydratase subunit alpha: J7S26_05565; fumarate hydratase subunit beta: J7S26_05560.
Acetyl-CoA <=> Pyruvate. 2 Reduced ferredoxin + Acetyl-CoA + CO2 + 2 H+ <=> 2 Oxidized ferredoxin + Pyruvate + CoA (R01196, EC 1.2.7.1, 1.2.7.11). Catalysed by pyruvate ferredoxin oxidoreductase alpha subunit: porA (J7S26_06130); pyruvate ferredoxin oxidoreductase beta subunit: J7S26_06125; 2-oxoglutarate/2-oxoacid ferredoxin oxidoreductase subunit alpha: J7S26_02960; 2-oxoglutarate/2-oxoacid ferredoxin oxidoreductase subunit beta: J7S26_02965; pyruvate-ferredoxin/flavodoxin oxidoreductase: nifJ (J7S26_05670).
Acetyl-CoA <=> Pyruvate. Pyruvate + CoA + Oxidized flavodoxin <=> Acetyl-CoA + CO2 + Reduced flavodoxin (R10866, EC 1.2.8.1). Catalysed by pyruvate-ferredoxin/flavodoxin oxidoreductase: nifJ.
Pyruvate => Phosphoenolpyruvate. ATP + Pyruvate + Orthophosphate <=> AMP + Phosphoenolpyruvate + Diphosphate (R00206, EC 2.7.9.1). Catalysed by pyruvate, orthophosphate dikinase: J7S26_04600.
Succinyl-CoA <=> 2-Oxoglutarate. 2 Reduced ferredoxin + Succinyl-CoA + CO2 + 2 H+ <=> 2 Oxidized ferredoxin + 2-Oxoglutarate + CoA (R01197, EC 1.2.7.11, 1.2.7.3). Catalysed by 2-oxoglutarate/2-oxoacid ferredoxin oxidoreductase subunit alpha: J7S26_02960; 2-oxoglutarate/2-oxoacid ferredoxin oxidoreductase subunit beta: J7S26_02965; 2-oxoglutarate ferredoxin oxidoreductase subunit delta: J7S26_02955; 2-oxoglutarate ferredoxin oxidoreductase subunit gamma: J7S26_02970.
Glycine => L-Serine. 5,10-Methylenetetrahydrofolate + Glycine + H2O <=> Tetrahydrofolate + L-Serine (R00945, EC 2.1.2.1). Catalysed by glycine hydroxymethyltransferase: J7S26_01655.
Acetate => Acetyl-CoA. ATP + Acetate + CoA <=> AMP + Diphosphate + Acetyl-CoA (R00235, EC 6.2.1.1). Catalysed by acetyl-CoA synthetase: J7S26_02945, J7S26_02980.
Formate + Tetrahydrofolate => 10-Formyltetrahydrofolate. Tetrahydrofolate + Formate + ATP <=> ADP + Orthophosphate + 10-Formyltetrahydrofolate (R00943, EC 6.3.4.3). Catalysed by formate--tetrahydrofolate ligase: J7S26_00315.
10-Formyltetrahydrofolate => 5,10-Methenyltetrahydrofolate. 5,10-Methenyltetrahydrofolate + H2O <=> 10-Formyltetrahydrofolate + H+ (R01655, EC 3.5.4.9). Catalysed by methylenetetrahydrofolate dehydrogenase (NADP+) / methenyltetrahydrofolate cyclohydrolase: J7S26_00325; methenyltetrahydrofolate cyclohydrolase: J7S26_00320.
5,10-Methenyltetrahydrofolate => 5,10-Methylenetetrahydrofolate. 5,10-Methylenetetrahydrofolate + NADP+ <=> 5,10-Methenyltetrahydrofolate + NADPH (R01220, EC 1.5.1.5). Catalysed by methylenetetrahydrofolate dehydrogenase (NADP+) / methenyltetrahydrofolate cyclohydrolase: J7S26_00325.
Oxaloacetate => Phosphoenolpyruvate. ATP + Oxaloacetate <=> ADP + Phosphoenolpyruvate + CO2 (R00341, EC 4.1.1.49). Catalysed by phosphoenolpyruvate carboxykinase (ATP): pckA (J7S26_07415).
D-Ribose 5-phosphate <=> 5-Phospho-alpha-D-ribose 1-diphosphate. ATP + D-Ribose 5-phosphate <=> AMP + 5-Phospho-alpha-D-ribose 1-diphosphate (R01049, EC 2.7.6.1). Catalysed by ribose-phosphate pyrophosphokinase: J7S26_06730.
(Z)-But-2-ene-1,2,3-tricarboxylate <=> (2S,3R)-3-Hydroxybutane-1,2,3-tricarboxylate. (2S,3R)-3-Hydroxybutane-1,2,3-tricarboxylate <=> (Z)-But-2-ene-1,2,3-tricarboxylate + H2O (R04425, EC 4.2.1.99). Catalysed by aconitate hydratase A / 2-methylisocitrate dehydratase: acnA.
Ammonia => Carbamoyl phosphate. ATP + Ammonia + HCO3- <=> ADP + Carbamoyl phosphate + H2O (R00150, EC 2.7.2.2). Catalysed by carbamate kinase: arcC (J7S26_04995).

Modules complete in this genome:
Cysteine biosynthesis, serine => cysteine (M00021)
Citrate cycle, first carbon oxidation, oxaloacetate => 2-oxoglutarate (M00010)
Glycolysis, core module involving three-carbon compounds (M00002)
PRPP biosynthesis, ribose-5P => PRPP (M00005)
Pentose phosphate pathway, non-oxidative phase, fructose-6P => ribose-5P (M00007)
Phosphate acetyltransferase-acetate kinase pathway, acetyl-CoA => acetate (M00579)
Pyruvate oxidation, pyruvate => acetyl-CoA (M00307)
